A KEGG organism pathway
Organism: Campylobacter coli CVM N29710 (Prokaryotes > Bacteria > Campylobacterota > Campylobacter)
Derived from the reference map by orthology, which does not show that the pathway is active here.

Reaction sequence 1:
1. Chorismate => 3-[(1-Carboxyvinyl)oxy]benzoate. Chorismate <=> 3-[(1-Carboxyvinyl)oxy]benzoate + H2O (R10666, EC 4.2.1.151). Catalysed by chorismate dehydratase: G157_02395.
2. 3-[(1-Carboxyvinyl)oxy]benzoate => 6-Amino-6-deoxyfutalosine. S-Adenosyl-L-methionine + 3-[(1-Carboxyvinyl)oxy]benzoate + H2O <=> 6-Amino-6-deoxyfutalosine + L-Methionine + HCO3- (R10667, EC 2.5.1.120). Catalysed by aminodeoxyfutalosine synthase: G157_01990.
3. 6-Amino-6-deoxyfutalosine => Dehypoxanthine futalosine. 6-Amino-6-deoxyfutalosine + H2O <=> Dehypoxanthine futalosine + Adenine (R10668, EC 3.2.2.30). Catalysed by adenosylhomocysteine/aminodeoxyfutalosine nucleosidase: G157_08105.
4. Dehypoxanthine futalosine => Cyclic dehypoxanthine futalosine. Dehypoxanthine futalosine + S-Adenosyl-L-methionine <=> Cyclic dehypoxanthine futalosine + 5'-Deoxyadenosine + L-Methionine (R08588, EC 1.21.98.1). Catalysed by cyclic dehypoxanthinyl futalosine synthase: G157_06330.
5. Cyclic dehypoxanthine futalosine => 1,4-Dihydroxy-6-naphthoate. Cyclic dehypoxanthine futalosine <=> 1,4-Dihydroxy-6-naphthoate + Glycerone (R08589, EC 4.1.99.29). Catalysed by 5,8-dihydroxy-2-naphthoate synthase: G157_08245.

Further reactions:
4-Hydroxybenzoate + all-trans-Polyprenyl diphosphate => 4-Hydroxy-3-polyprenylbenzoate. all-trans-Polyprenyl diphosphate + 4-Hydroxybenzoate <=> 4-Hydroxy-3-polyprenylbenzoate + Diphosphate (R05000, EC 2.5.1.39). Catalysed by 4-hydroxybenzoate polyprenyltransferase: ubiA (G157_07785).
2-Methoxy-6-all-trans-polyprenyl-1,4-benzoquinol => 5-Methoxy-2-methyl-3-(all-trans-polyprenyl)benzene-1,4-diol. S-Adenosyl-L-methionine + 2-Methoxy-6-all-trans-polyprenyl-1,4-benzoquinol <=> S-Adenosyl-L-homocysteine + 5-Methoxy-2-methyl-3-(all-trans-polyprenyl)benzene-1,4-diol (R09737, EC 2.1.1.201). Catalysed by demethylmenaquinone methyltransferase / 2-methoxy-6-polyprenyl-1,4-benzoquinol methylase: ubiE (G157_07025).
Demethylmenaquinol => Menaquinol. Demethylmenaquinol + S-Adenosyl-L-methionine <=> Menaquinol + S-Adenosyl-L-homocysteine (R09736, EC 2.1.1.163). Catalysed by demethylmenaquinone methyltransferase / 2-methoxy-6-polyprenyl-1,4-benzoquinol methylase: ubiE.
4-Hydroxy-3-polyprenylbenzoate => 2-Polyprenylphenol. 2-Polyprenylphenol + CO2 <=> 4-Hydroxy-3-polyprenylbenzoate (R04985, EC 4.1.1.98). Catalysed by 4-hydroxy-3-polyprenylbenzoate decarboxylase: G157_05935; flavin prenyltransferase: G157_05080.
6-Amino-6-deoxyfutalosine => Futalosine. 6-Amino-6-deoxyfutalosine + H2O <=> Futalosine + Ammonia (R10695, EC 3.5.4.40). Catalysed by aminodeoxyfutalosine deaminase: G157_00325.
2-Polyprenyl-6-methoxy-1,4-benzoquinone + S-Adenosyl-L-methionine <=> 2-Polyprenyl-3-methyl-6-methoxy-1,4-benzoquinone + S-Adenosyl-L-homocysteine (R08774). Catalysed by demethylmenaquinone methyltransferase / 2-methoxy-6-polyprenyl-1,4-benzoquinol methylase: ubiE.

The pathway described above: Ubiquinone and other terpenoid-quinone biosynthesis - Campylobacter coli CVM N29710
KEGG pathway ccc00130
Class: Metabolism > Metabolism of cofactors and vitamins

Ubiquinone (UQ), also called coenzyme Q, and plastoquinone (PQ) are electron carriers in oxidative phosphorylation and photosynthesis, respectively. The quinoid nucleus of ubiquinone is derived from the shikimate pathway; 4-hydroxybenzoate is directly formed from chorismate in bacteria, while it can be formed from either chorismate or tyrosine in yeast. The following biosynthesis of terpenoid moiety involves reactions of prenylation, decarboxylation, and three hydroxylations alternating with three methylations. The order of these reactions are somewhat different between bacteria and yeast. Phylloquinone (vitamin K1), menaquinone (vitamin K2), and tocopherol (vitamin E) are fat-soluble vitamins. Phylloquinone is a compound present in all photosynthetic plants serving as a cofactor for photosystem I-mediated electron transport. Menaquinone is an obligatory component of the electron-transfer pathway in bacteria.

Modules complete in this genome:
Menaquinone biosynthesis, modified futalosine pathway (M00931)
